EMBL GEMs Faecalitalea cylindroides T2 87, a genome-scale metabolic model of Faecalitalea cylindroides T2 87: subsystems with one or two reactions
The model file names no subsystems; reactions are grouped by the subsystem or pathway that their identifiers have in BiGG, VMH, KEGG or MetaCyc, so a group may be only a fragment of its pathway.

PHAs Metabolism
1. 3 Hydroxyacyl ACPCoA Transacylase
   (R)-3-Hydroxyhexanoyl-[acyl-carrier protein] + CoA <=> Acyl carrier protein + (R)-Hydroxyhexanoyl-CoA  (cytosol)
2. 3R  3 Hydroxyacyl CoANADP oxidoreductase, EC 1.1.1.36
   3-Oxohexanoyl-CoA + H+ + NADPH <=> NADP+ + (R)-Hydroxyhexanoyl-CoA  (cytosol)

Aromatic Compounds Degradation, B Ketoadipate pathway
1. 3-oxoadipate CoA-transferase, EC 2.8.3.6
   Succinyl-CoA + 3-Oxoadipate => 3-Oxoadipyl-CoA + Succinate  (cytosol)

Benzoate degradation
1. 3-oxoadipyl-CoA thiolase, EC 2.3.1.174
   CoA + 3-Oxoadipyl-CoA => Acetyl-CoA + Succinyl-CoA  (cytosol)
   Genes: WP_015535880.1

Aminosugars metabolism
1. Phosphoacetylglucosamine mutase, EC 5.4.2.3
   N-Acetyl-D-glucosamine 6-phosphate <=> N-Acetyl-D-glucosamine 1-phosphate  (cytosol)

Fatty Acid Degradation
1. Acyl-CoA dehydrogenase (butanoyl-CoA), EC 1.3.99.2
   Crotonoyl-CoA + H+ + NADH => Butanoyl-CoA + NAD+  (cytosol)
   Genes: PND65_RS07470 [WP_015535884_1]
2. Acyl-CoA dehydrogenase (hexanoyl-CoA), EC 1.3.1.44
   H+ + Trans-Hex-2-enoyl-CoA + NADH => Hexanoyl-CoA (n-C6:0CoA) + NAD+  (cytosol)
   Genes: PND65_RS07470 [WP_015535884_1]

Nucleotide Metabolism
1. Adenylate kinase (Inorganic triphosphate), EC 2.7.4.3
   AMP + Inorganic triphosphate <=> ADP + Diphosphate  (cytosol)
   Genes: WP_015535549.1
2. CTP synthase  NH3, EC 6.3.4.2
   ATP + Ammonium + UTP => ADP + CTP + 2 H+ + Phosphate  (cytosol)
   Genes: WP_044933518.1

IMP Biosynthesis
1. Phosphoribosylaminoimidazole carboxylase, EC 4.1.1.21
   5-amino-1-(5-phospho-D-ribosyl)imidazole + CO2 <=> 5-amino-1-(5-phospho-D-ribosyl)imidazole-4-carboxylate + H+  (cytosol)
   Genes: WP_015535674.1

Glycerolipid metabolism
1. Alcohol dehydrogenase  glycerol  NADP, EC 1.1.1.72
   D-Glyceraldehyde + H+ + NADPH => Glycerol + NADP+  (cytosol)
   Genes: WP_015535630.1
2. D-Glyceraldehyde dehydrogenase, EC 1.2.1.3
   D-Glyceraldehyde + H2O + NAD+ => (R)-Glycerate + 2 H+ + NADH  (cytosol)
   Genes: WP_015535355.1

1 2 Propanediol Catabolism
1. Alcohol dehydrogenase Propanal, EC 1.1.1.202
   H+ + NADH + Propanal <=> NAD+ + 1-Propanol  (cytosol)

Sulfur metabolism
1. Adenosine 5'-phosphosulfate reductase;, EC 1.8.4.10
   Adenosine 5'-phosphosulfate + Reduced thioredoxin => AMP + 2 H+ + Sulfite + Oxidized thioredoxin  (cytosol)
2. Sulfite reductase (menaquinol) periplasmic
   3 Menaquinol 8 [cytosol] + 2 H+ [periplasm] + Sulfite [periplasm] => 3 Menaquinone 8 [cytosol] + 3 H2O [periplasm] + Hydrogen sulfide [periplasm]

Aromatic Compound degradation
1. Benzoate CoA ligase, EC 6.2.1.25
   ATP + CoA + 4 H+ + Benzoate => AMP + Diphosphate + Benzoyl-CoA  (cytosol)
2. Benzoylsuccinyl-CoA thiolase
   CoA + 4 H+ + O-Succinylbenzoyl-CoA <=> Succinyl-CoA + Benzoyl-CoA  (cytosol)

Alternate Carbon and Nitrogen source, Amines and Polyamines Metabolism
1. Betaine-aldehyde dehydrogenase, EC 1.2.1.8
   Betaine aldehyde + H2O + NADP+ => Glycine betaine + 2 H+ + NADPH  (cytosol)

Other Amino Acid Metabolism
1. Choline dehydrogenase, EC 1.1.1.1
   Choline + NAD+ => Betaine aldehyde + H+ + NADH  (cytosol)
   Genes: PND65_RS07795 [WP_015535354_1]

Secondary transporters
1. Chorismate transport inout via proton symport
   H+ [extracellular space] + Chorismate [extracellular space] <=> Chorismate [cytosol] + H+ [cytosol]

Amino acids and related molecules
1. D alanyl aminopeptidase, EC 3.4.13.22
   D-Alanyl-D-alanine + H2O => 2 D-Alanine  (extracellular space)
   Genes: WP_044933633.1

Purine metabolism
1. Deoxyguanosine kinase, EC 2.7.1.113, 2.7.1.145, 2.7.1.74
   ATP + Deoxyguanosine => ADP + DGMP + H+  (cytosol)

Folate biosynthesis
1. Dihydroneopterin aldolase
   Dihydroneopterin => Glycolaldehyde + 2 Amino 4 hydroxy 6 hydroxymethyl 7 8 dihydropteridine  (cytosol)
2. Dihydropteroate synthase
   4-Aminobenzoate + 2 Amino 4 hydroxy 6 hydroxymethyl 7 8 dihydropteridine => Dihydropteroate + H2O  (cytosol)

Riboflavin metabolism
1. GTP cyclohydrolase II
   GTP + 3 H2O => Formate + 2 H+ + Diphosphate + 2 5 Diamino 6 hydroxy 4 5 phosphoribosylamino pyrimidine  (cytosol)
   Genes: PND65_RS06820 [WP_008394621_1]
2. Diaminohydroxyphosphoribosylaminopyrimidine deaminase
   H+ + H2O + 2 5 Diamino 6 hydroxy 4 5 phosphoribosylamino pyrimidine => 5-Amino-6-(5'-phosphoribosylamino)uracil + Ammonium  (cytosol)
   Genes: WP_081459272.1

Fructose and mannose metabolism
1. D Fructose 1 phosphate D glyceraldehyde 3 phosphate lyase, EC 4.1.2.13
   D-Fructose 1-phosphate <=> Dihydroxyacetone phosphate + D-Glyceraldehyde  (cytosol)
   Genes: WP_044932193.1

Phosphate and sulfur
1. FMN dependent monooxygenase  ethanesulfonate
   O2 + Ethanesulfonate + Flavin mononucleotide reduced => Acetaldehyde + FMN + H+ + H2O + Sulfite  (cytosol)
2. Sulfite reductase  NADPH2, EC 1.8.1.2
   4 H+ + 3 NADPH + Sulfite => 3 H2O + Hydrogen sulfide + 3 NADP+  (cytosol)

Energy Metabolism
1. Quinon:iron(III) oxidoreductase
   2 Fe3+ [extracellular space] + Ubiquinol [cytosol] => 2 Fe2+ [extracellular space] + 2 H+ [extracellular space] + Ubiquinone [cytosol]
2. NADH dehydrogenase
   3 H+ [cytosol] + NADH [cytosol] + Ubiquinone [cytosol] => NAD+ [cytosol] + 2 H+ [extracellular space] + Ubiquinol [cytosol]
   Genes: WP_015536122.1

Membrane bioenergetics
1. FMN reductase  NADPH dependent
   FMN + H+ + NADPH => NADP+ + Flavin mononucleotide reduced  (cytosol)
   Genes: WP_015535135.1

Galactose metabolism
1. Galactose 1 phosphate uridylyltransferase, EC 2.7.7.64
   Alpha-D-Galactose 1-phosphate + H+ + UTP <=> Diphosphate + UDPgalactose  (cytosol)

Putative Transporters
1. 4-aminobutyrate/glutamate antiport
   4-Aminobutanoate [cytosol] + L-Glutamate [extracellular space] <=> L-Glutamate [cytosol] + 4-Aminobutanoate [extracellular space]

ATP-driven transport
1. Glycine transport via ABC system
   ATP [cytosol] + H2O [cytosol] + Glycine [extracellular space] => ADP [cytosol] + Glycine [cytosol] + H+ [cytosol] + Phosphate [cytosol]
2. L-threonine transport via ABC system
   ATP [cytosol] + H2O [cytosol] + L-Threonine [extracellular space] => ADP [cytosol] + H+ [cytosol] + Phosphate [cytosol] + L-Threonine [cytosol]
   Genes: PND65_RS00175 [WP_015535599_1] and WP_015535600.1 and PND65_RS00165 [WP_015535601_1] and WP_015535602.1 and PND65_RS00180 [WP_044933382_1]

Glyoxylate Metabolism
1. Glycerate kinase, EC 2.7.1.31
   ATP + (R)-Glycerate => 3-Phospho-D-glycerate + ADP + H+  (cytosol)
   Genes: WP_044933394.1

Calvin cycle/Pentose phosphate pathway
1. Glyoxalase I; Ni-dependent, EC 4.4.1.5
   (R)-S-Lactoylglutathione <=> Reduced glutathione + Methylglyoxal  (cytosol)
2. Phosphoribulokinase, EC 2.7.1.19
   ATP + D-Ribulose 5-phosphate => ADP + H+ + D-Ribulose 1,5-bisphosphate  (cytosol)

Central Metabolism
1. Isobutyryl-CoA mutase, EC 5.4.99.13
   Butanoyl-CoA <=> Isobutyryl-CoA  (cytosol)
2. Inositol 2-dehydrogenase, EC 1.1.1.18
   Myo-Inositol + NAD+ => H+ + NADH + 2-Inosose  (cytosol)
   Genes: WP_081459206.1

Citrate cycle (TCA cycle)
1. Isocitrate dehydrogenase (NAD), EC 1.1.1.41
   Isocitrate + NAD+ <=> 2-Oxoglutarate + CO2 + NADH  (cytosol)
   Genes: WP_044932640.1

Fatty acid elongation
1. B-ketoacyl synthetase (palmitate, n-C16:0), EC 2.3.1.85
   Acetyl-CoA + 20 H+ + 7 Malonyl-CoA + 14 NADPH => 7 CO2 + 8 CoA + 6 H2O + Hexadecanoate (n-C16:0) + 14 NADP+  (cytosol)
   Genes: WP_015535189.1 and WP_044932223.1

Starch and sucrose metabolism
1. Alpha glucosidase, EC 3.2.1.20
   H2O + Maltose => 2 D-Glucose  (cytosol)
   Genes: WP_015536030.1

Terpenoid backbone biosynthesis
1. 2C-methyl-D-erythritol 2,4 cyclodiphosphate dehydratase
   2-C-methyl-D-erythritol 2,4-cyclodiphosphate + NADPH => 1-hydroxy-2-methyl-2-(E)-butenyl 4-diphosphate + H2O + NADP+  (cytosol)

Sugar Metabolism
1. MOTS
   Maltoheptaose => Maltooligosyltrehalose  (cytosol)
2. MOTH
   H2O + Maltooligosyltrehalose => Maltopentaose + Trehalose  (cytosol)

Wood Ljungadhl Pathway
1. 5,10-methylenetetrahydrofolate reductase (Ferredoxin) Electron bifurcating
   H+ + 5,10-Methylenetetrahydrofolate + 2 NADH + Ferredoxin (oxidized form 4:2) <=> 5-Methyltetrahydrofolate + 2 NAD+ + Ferredoxin (reduced form 4:2)  (cytosol)

Biomass and maintenance functions
1. Nucleoside-triphosphatase (ATP), EC 3.6.4.9
   ATP + H2O => ADP + H+ + Phosphate  (cytosol)
   Genes: WP_015535127.1 or WP_015535682.1
2. ATP maintenance requirement, EC 3.6.1.15, 3.6.1.3, 3.6.1.5
   ATP + H2O => ADP + H+ + Phosphate  (cytosol)
   Genes: none (spontaneous)

Nitrogen metabolism
1. Nitrite Reductase (Menaquinole-8, periplasm)
   3 Menaquinol 8 [cytosol] + 2 H+ [periplasm] + Nitrite [periplasm] => 3 Menaquinone 8 [cytosol] + 2 H2O [periplasm] + Ammonium [periplasm]

TCA cycle
1. Pyruvate dehydrogenase (dihydrolipoamide dehydrogenase) reversible, EC 1.8.1.4
   NAD+ + Dihydrolipoamide => H+ + NADH + Lipoamide  (cytosol)

Respiration
1. Polyphosphate kinase
   ATP + Diphosphate => ADP + Inorganic triphosphate  (cytosol)
   Genes: WP_015536383.1

Vitamins and Cofactor Biosynthesis
1. Phosphopantothenate-cysteine ligase, EC 6.3.2.5
   D-4'-Phosphopantothenate + CTP + L-Cysteine => N-((R)-4-Phosphopantothenoyl)-L-cysteine + CDP + H+ + Phosphate  (cytosol)
   Genes: WP_015535641.1

Histidine metabolism
1. Phosphoribosylpyrophosphate synthetase, EC 2.7.6.1
   ATP + Alpha-D-Ribose 5-phosphate <=> AMP + H+ + 5-Phospho-alpha-D-ribose 1-diphosphate  (cytosol)

Pyridoxine Metabolism
1. Pyridoxal oxidase, EC 1.4.3.5
   2 Hydrogen peroxide + Pyridoxamine => 2 H2O + Ammonium + 0.5 O2 + Pyridoxal  (cytosol)

Carbon fixation
1. Ribulose-bisphosphate carboxylase, EC 4.1.1.39
   O2 + D-Ribulose 1,5-bisphosphate => 2-Phosphoglycolate + 3-Phospho-D-glycerate + 2 H+  (cytosol)

Aminosugar metabolism
1. UDP-N-acetyl-D-glucosamine 2-epimerase (Hydrolysis), EC 5.1.3.7
   H2O + UDP-N-acetyl-D-glucosamine => N-Acetyl-D-mannosamine + H+ + UDP  (cytosol)
   Genes: WP_044932303.1